Glyoxylate and dicarboxylate metabolism in Akkermansia muciniphila
Subsystem of . (ModelSEED/MicrobiomeNotebooks), a genome-scale metabolic model of Akkermansia muciniphila. It holds 4 reactions and 4 genes.
The model file names no subsystems; reactions are grouped by the subsystem or pathway that their identifiers have in BiGG, VMH, KEGG or MetaCyc, so a group may be only a fragment of its pathway.

1. hydrogen-peroxide:hydrogen-peroxide oxidoreductase, EC 1.11.1.21, 1.11.1.6
   2 H2O + O2 => 2 H2O2  (cytosol)
   Genes: IKGMED_10665

2. 2-Phosphoglycolate phosphohydrolase, EC 3.1.3.18
   H2O + 2-Phosphoglycolate => Phosphate + Glycolate  (cytosol)
   Genes: IKGMED_00935 or IKGMED_03720 or IKGMED_03830

3. isocitrate glyoxylate-lyase (succinate-forming), EC 4.1.3.1
   Isocitrate => Succinate + Glyoxalate  (cytosol)

4. glycolaldehyde:NAD+ oxidoreductase, EC 1.2.1.21
   H2O + NAD + Glycolaldehyde => NADH + 2 H+ + Glycolate  (cytosol)

Genes: IKGMED_10665, IKGMED_00935, IKGMED_03720, IKGMED_03830